Carnitine shuttle (cytosolic) in Homo sapiens (part 2 of 2)
Subsystem of ecModel_batch (SysBioChalmers/EnzymeConstrained_humanModels), a genome-scale metabolic model of Homo sapiens. It holds 330 reactions and 2 genes.

- 0.0057438 prot_P50416 [extracellular] + pmet_HMR_2660_REV [cytosol] => CoA [cytosol] + octadecenoylcarnitine(7) [cytosol]. (reversible) (No1), encoded by CPT1A.
- CoA + octadecenoylcarnitine(7) => pmet_HMR_2660 in the cytosol. (arm), encoded by CPT1A or CPT1C.
- 0.0057438 prot_P50416 [extracellular] + pmet_HMR_2660 [cytosol] => cis-vaccenoyl-CoA [cytosol] + L-carnitine [cytosol]. (No1), encoded by CPT1A.
- L-carnitine + oleoyl-CoA => pmet_HMR_2663_REV in the cytosol. (reversible) (arm), encoded by CPT1A or CPT1C.
- 0.0057438 prot_P50416 [extracellular] + pmet_HMR_2663_REV [cytosol] => CoA [cytosol] + L-oleoylcarnitine [cytosol]. (reversible) (No1), encoded by CPT1A.
- CoA + L-oleoylcarnitine => pmet_HMR_2663 in the cytosol. (arm), encoded by CPT1A or CPT1C.
- 0.0057438 prot_P50416 [extracellular] + pmet_HMR_2663 [cytosol] => L-carnitine [cytosol] + oleoyl-CoA [cytosol]. (No1), encoded by CPT1A.
- L-carnitine + nonadecanoyl-CoA => pmet_HMR_2675_REV in the cytosol. (reversible) (arm), encoded by CPT1A or CPT1C.
- 0.0057438 prot_P50416 [extracellular] + pmet_HMR_2675_REV [cytosol] => CoA [cytosol] + nonadecanoylcarnitine [cytosol]. (reversible) (No1), encoded by CPT1A.
- CoA + nonadecanoylcarnitine => pmet_HMR_2675 in the cytosol. (arm), encoded by CPT1A or CPT1C.
- 0.0057438 prot_P50416 [extracellular] + pmet_HMR_2675 [cytosol] => L-carnitine [cytosol] + nonadecanoyl-CoA [cytosol]. (No1), encoded by CPT1A.
- eicosanoyl-CoA + L-carnitine => pmet_HMR_2678_REV in the cytosol. (reversible) (arm), encoded by CPT1A or CPT1C.
- 0.0057438 prot_P50416 [extracellular] + pmet_HMR_2678_REV [cytosol] => CoA [cytosol] + eicosanoylcarnitine [cytosol]. (reversible) (No1), encoded by CPT1A.
- CoA + eicosanoylcarnitine => pmet_HMR_2678 in the cytosol. (arm), encoded by CPT1A or CPT1C.
- 0.0057438 prot_P50416 [extracellular] + pmet_HMR_2678 [cytosol] => eicosanoyl-CoA [cytosol] + L-carnitine [cytosol]. (No1), encoded by CPT1A.
- heneicosanoyl-CoA + L-carnitine => pmet_HMR_2699_REV in the cytosol. (reversible) (arm), encoded by CPT1A or CPT1C.
- 0.0057438 prot_P50416 [extracellular] + pmet_HMR_2699_REV [cytosol] => CoA [cytosol] + heneicosanoylcarnitine [cytosol]. (reversible) (No1), encoded by CPT1A.
- CoA + heneicosanoylcarnitine => pmet_HMR_2699 in the cytosol. (arm), encoded by CPT1A or CPT1C.
- 0.0057438 prot_P50416 [extracellular] + pmet_HMR_2699 [cytosol] => heneicosanoyl-CoA [cytosol] + L-carnitine [cytosol]. (No1), encoded by CPT1A.
- docosanoyl-CoA + L-carnitine => pmet_HMR_2702_REV in the cytosol. (reversible) (arm), encoded by CPT1A or CPT1C.
- 0.0057438 prot_P50416 [extracellular] + pmet_HMR_2702_REV [cytosol] => CoA [cytosol] + docosanoylcarnitine [cytosol]. (reversible) (No1), encoded by CPT1A.
- CoA + docosanoylcarnitine => pmet_HMR_2702 in the cytosol. (arm), encoded by CPT1A or CPT1C.
- 0.0057438 prot_P50416 [extracellular] + pmet_HMR_2702 [cytosol] => docosanoyl-CoA [cytosol] + L-carnitine [cytosol]. (No1), encoded by CPT1A.
- L-carnitine + linolenoyl-CoA => pmet_HMR_2711_REV in the cytosol. (reversible) (arm), encoded by CPT1A or CPT1C.
- 0.0057438 prot_P50416 [extracellular] + pmet_HMR_2711_REV [cytosol] => CoA [cytosol] + octadecatrienoylcarnitine [cytosol]. (reversible) (No1), encoded by CPT1A.
- CoA + octadecatrienoylcarnitine => pmet_HMR_2711 in the cytosol. (arm), encoded by CPT1A or CPT1C.
- 0.0057438 prot_P50416 [extracellular] + pmet_HMR_2711 [cytosol] => L-carnitine [cytosol] + linolenoyl-CoA [cytosol]. (No1), encoded by CPT1A.
- L-carnitine + linoleoyl-CoA => pmet_HMR_2742_REV in the cytosol. (reversible) (arm), encoded by CPT1A or CPT1C.
- 0.0057438 prot_P50416 [extracellular] + pmet_HMR_2742_REV [cytosol] => CoA [cytosol] + linoleic-carnitine [cytosol]. (reversible) (No1), encoded by CPT1A.
- CoA + linoleic-carnitine => pmet_HMR_2742 in the cytosol. (arm), encoded by CPT1A or CPT1C.
- 0.0057438 prot_P50416 [extracellular] + pmet_HMR_2742 [cytosol] => L-carnitine [cytosol] + linoleoyl-CoA [cytosol]. (No1), encoded by CPT1A.
- gamma-linolenoyl-CoA + L-carnitine => pmet_HMR_2746_REV in the cytosol. (reversible) (arm), encoded by CPT1A or CPT1C.
- 0.0057438 prot_P50416 [extracellular] + pmet_HMR_2746_REV [cytosol] => CoA [cytosol] + gamma-linolenoylcarnitine [cytosol]. (reversible) (No1), encoded by CPT1A.
- CoA + gamma-linolenoylcarnitine => pmet_HMR_2746 in the cytosol. (arm), encoded by CPT1A or CPT1C.
- 0.0057438 prot_P50416 [extracellular] + pmet_HMR_2746 [cytosol] => gamma-linolenoyl-CoA [cytosol] + L-carnitine [cytosol]. (No1), encoded by CPT1A.
- dihomo-gamma-linolenoyl-CoA + L-carnitine => pmet_HMR_2752_REV in the cytosol. (reversible) (arm), encoded by CPT1A or CPT1C.
- 0.0057438 prot_P50416 [extracellular] + pmet_HMR_2752_REV [cytosol] => CoA [cytosol] + eicosatrienoylcarnitine [cytosol]. (reversible) (No1), encoded by CPT1A.
- CoA + eicosatrienoylcarnitine => pmet_HMR_2752 in the cytosol. (arm), encoded by CPT1A or CPT1C.
- 0.0057438 prot_P50416 [extracellular] + pmet_HMR_2752 [cytosol] => dihomo-gamma-linolenoyl-CoA [cytosol] + L-carnitine [cytosol]. (No1), encoded by CPT1A.
- arachidonyl-CoA + L-carnitine => pmet_HMR_2755_REV in the cytosol. (reversible) (arm), encoded by CPT1A or CPT1C.
- 0.0057438 prot_P50416 [extracellular] + pmet_HMR_2755_REV [cytosol] => arachidonyl-carnitine [cytosol] + CoA [cytosol]. (reversible) (No1), encoded by CPT1A.
- arachidonyl-carnitine + CoA => pmet_HMR_2755 in the cytosol. (arm), encoded by CPT1A or CPT1C.
- 0.0057438 prot_P50416 [extracellular] + pmet_HMR_2755 [cytosol] => arachidonyl-CoA [cytosol] + L-carnitine [cytosol]. (No1), encoded by CPT1A.
- L-carnitine + octanoyl-CoA => pmet_HMR_3032_REV in the cytosol. (reversible) (arm), encoded by CPT1A or CPT1C.
- 0.0057438 prot_P50416 [extracellular] + pmet_HMR_3032_REV [cytosol] => CoA [cytosol] + L-octanoylcarnitine [cytosol]. (reversible) (No1), encoded by CPT1A.
- CoA + L-octanoylcarnitine => pmet_HMR_3032 in the cytosol. (arm), encoded by CPT1A or CPT1C.
- 0.0057438 prot_P50416 [extracellular] + pmet_HMR_3032 [cytosol] => L-carnitine [cytosol] + octanoyl-CoA [cytosol]. (No1), encoded by CPT1A.
- 0.0057438 prot_Q8TCG5 [extracellular] + pmet_HMR_3032 [cytosol] => L-carnitine [cytosol] + octanoyl-CoA [cytosol]. (No2), encoded by CPT1C.
- 0.0057438 prot_Q8TCG5 [extracellular] + pmet_HMR_3032_REV [cytosol] => CoA [cytosol] + L-octanoylcarnitine [cytosol]. (reversible) (No2), encoded by CPT1C.
- 0.0057438 prot_Q8TCG5 [extracellular] + pmet_HMR_2755 [cytosol] => arachidonyl-CoA [cytosol] + L-carnitine [cytosol]. (No2), encoded by CPT1C.
- 0.0057438 prot_Q8TCG5 [extracellular] + pmet_HMR_2755_REV [cytosol] => arachidonyl-carnitine [cytosol] + CoA [cytosol]. (reversible) (No2), encoded by CPT1C.
- 0.0057438 prot_Q8TCG5 [extracellular] + pmet_HMR_2752 [cytosol] => dihomo-gamma-linolenoyl-CoA [cytosol] + L-carnitine [cytosol]. (No2), encoded by CPT1C.
- 0.0057438 prot_Q8TCG5 [extracellular] + pmet_HMR_2752_REV [cytosol] => CoA [cytosol] + eicosatrienoylcarnitine [cytosol]. (reversible) (No2), encoded by CPT1C.
- 0.0057438 prot_Q8TCG5 [extracellular] + pmet_HMR_2746 [cytosol] => gamma-linolenoyl-CoA [cytosol] + L-carnitine [cytosol]. (No2), encoded by CPT1C.
- 0.0057438 prot_Q8TCG5 [extracellular] + pmet_HMR_2746_REV [cytosol] => CoA [cytosol] + gamma-linolenoylcarnitine [cytosol]. (reversible) (No2), encoded by CPT1C.
- 0.0057438 prot_Q8TCG5 [extracellular] + pmet_HMR_2742 [cytosol] => L-carnitine [cytosol] + linoleoyl-CoA [cytosol]. (No2), encoded by CPT1C.
- 0.0057438 prot_Q8TCG5 [extracellular] + pmet_HMR_2742_REV [cytosol] => CoA [cytosol] + linoleic-carnitine [cytosol]. (reversible) (No2), encoded by CPT1C.
- 0.0057438 prot_Q8TCG5 [extracellular] + pmet_HMR_2711 [cytosol] => L-carnitine [cytosol] + linolenoyl-CoA [cytosol]. (No2), encoded by CPT1C.
- 0.0057438 prot_Q8TCG5 [extracellular] + pmet_HMR_2711_REV [cytosol] => CoA [cytosol] + octadecatrienoylcarnitine [cytosol]. (reversible) (No2), encoded by CPT1C.
- 0.0057438 prot_Q8TCG5 [extracellular] + pmet_HMR_2702 [cytosol] => docosanoyl-CoA [cytosol] + L-carnitine [cytosol]. (No2), encoded by CPT1C.
- 0.0057438 prot_Q8TCG5 [extracellular] + pmet_HMR_2702_REV [cytosol] => CoA [cytosol] + docosanoylcarnitine [cytosol]. (reversible) (No2), encoded by CPT1C.
- 0.0057438 prot_Q8TCG5 [extracellular] + pmet_HMR_2699 [cytosol] => heneicosanoyl-CoA [cytosol] + L-carnitine [cytosol]. (No2), encoded by CPT1C.
- 0.0057438 prot_Q8TCG5 [extracellular] + pmet_HMR_2699_REV [cytosol] => CoA [cytosol] + heneicosanoylcarnitine [cytosol]. (reversible) (No2), encoded by CPT1C.
- 0.0057438 prot_Q8TCG5 [extracellular] + pmet_HMR_2678 [cytosol] => eicosanoyl-CoA [cytosol] + L-carnitine [cytosol]. (No2), encoded by CPT1C.
- 0.0057438 prot_Q8TCG5 [extracellular] + pmet_HMR_2678_REV [cytosol] => CoA [cytosol] + eicosanoylcarnitine [cytosol]. (reversible) (No2), encoded by CPT1C.
- 0.0057438 prot_Q8TCG5 [extracellular] + pmet_HMR_2675 [cytosol] => L-carnitine [cytosol] + nonadecanoyl-CoA [cytosol]. (No2), encoded by CPT1C.
- 0.0057438 prot_Q8TCG5 [extracellular] + pmet_HMR_2675_REV [cytosol] => CoA [cytosol] + nonadecanoylcarnitine [cytosol]. (reversible) (No2), encoded by CPT1C.
- 0.0057438 prot_Q8TCG5 [extracellular] + pmet_HMR_2663 [cytosol] => L-carnitine [cytosol] + oleoyl-CoA [cytosol]. (No2), encoded by CPT1C.
- 0.0057438 prot_Q8TCG5 [extracellular] + pmet_HMR_2663_REV [cytosol] => CoA [cytosol] + L-oleoylcarnitine [cytosol]. (reversible) (No2), encoded by CPT1C.
- 0.0057438 prot_Q8TCG5 [extracellular] + pmet_HMR_2660 [cytosol] => cis-vaccenoyl-CoA [cytosol] + L-carnitine [cytosol]. (No2), encoded by CPT1C.
- 0.0057438 prot_Q8TCG5 [extracellular] + pmet_HMR_2660_REV [cytosol] => CoA [cytosol] + octadecenoylcarnitine(7) [cytosol]. (reversible) (No2), encoded by CPT1C.
- 0.0057438 prot_Q8TCG5 [extracellular] + pmet_HMR_2654 [cytosol] => L-carnitine [cytosol] + stearoyl-CoA [cytosol]. (No2), encoded by CPT1C.
- 0.0057438 prot_Q8TCG5 [extracellular] + pmet_HMR_2654_REV [cytosol] => CoA [cytosol] + stearoylcarnitine [cytosol]. (reversible) (No2), encoded by CPT1C.
- 0.0057438 prot_Q8TCG5 [extracellular] + pmet_HMR_2642 [cytosol] => heptadecanoyl-CoA [cytosol] + L-carnitine [cytosol]. (No2), encoded by CPT1C.
- 0.0057438 prot_Q8TCG5 [extracellular] + pmet_HMR_2642_REV [cytosol] => CoA [cytosol] + heptadecanoylcarnitine [cytosol]. (reversible) (No2), encoded by CPT1C.
- 0.0057438 prot_Q8TCG5 [extracellular] + pmet_HMR_2636 [cytosol] => L-carnitine [cytosol] + palmitoleoyl-CoA [cytosol]. (No2), encoded by CPT1C.
- 0.0057438 prot_Q8TCG5 [extracellular] + pmet_HMR_2636_REV [cytosol] => CoA [cytosol] + palmitoleoyl-carnitine [cytosol]. (reversible) (No2), encoded by CPT1C.
- 0.0057438 prot_Q8TCG5 [extracellular] + pmet_HMR_2626 [cytosol] => L-carnitine [cytosol] + palmitoyl-CoA [cytosol]. (No2), encoded by CPT1C.
- 0.0057438 prot_Q8TCG5 [extracellular] + pmet_HMR_2626_REV [cytosol] => CoA [cytosol] + L-palmitoylcarnitine [cytosol]. (reversible) (No2), encoded by CPT1C.
- 0.0057438 prot_Q8TCG5 [extracellular] + pmet_HMR_2623 [cytosol] => L-carnitine [cytosol] + pentadecanoyl-CoA [cytosol]. (No2), encoded by CPT1C.
- 0.0057438 prot_Q8TCG5 [extracellular] + pmet_HMR_2623_REV [cytosol] => CoA [cytosol] + pentadecanoylcarnitine [cytosol]. (reversible) (No2), encoded by CPT1C.
- 0.0057438 prot_Q8TCG5 [extracellular] + pmet_HMR_2608 [cytosol] => L-carnitine [cytosol] + myristoyl-CoA [cytosol]. (No2), encoded by CPT1C.
- 0.0057438 prot_Q8TCG5 [extracellular] + pmet_HMR_2608_REV [cytosol] => CoA [cytosol] + tetradecanoylcarnitine [cytosol]. (reversible) (No2), encoded by CPT1C.
- 0.0057438 prot_Q8TCG5 [extracellular] + pmet_HMR_2605 [cytosol] => L-carnitine [cytosol] + tridecanoyl-CoA [cytosol]. (No2), encoded by CPT1C.
- 0.0057438 prot_Q8TCG5 [extracellular] + pmet_HMR_2605_REV [cytosol] => CoA [cytosol] + tridecanoylcarnitine [cytosol]. (reversible) (No2), encoded by CPT1C.
- 0.0057438 prot_Q8TCG5 [extracellular] + pmet_HMR_2602 [cytosol] => lauroyl-CoA [cytosol] + L-carnitine [cytosol]. (No2), encoded by CPT1C.
- 0.0057438 prot_Q8TCG5 [extracellular] + pmet_HMR_2602_REV [cytosol] => CoA [cytosol] + dodecanoylcarnitine [cytosol]. (reversible) (No2), encoded by CPT1C.
- 0.0057438 prot_Q8TCG5 [extracellular] + pmet_HMR_2599 [cytosol] => L-carnitine [cytosol] + malonyl-CoA [cytosol]. (No2), encoded by CPT1C.
- 0.0057438 prot_Q8TCG5 [extracellular] + pmet_HMR_2599_REV [cytosol] => CoA [cytosol] + malonyl-carnitin [cytosol]. (reversible) (No2), encoded by CPT1C.
- 0.0057438 prot_Q8TCG5 [extracellular] + pmet_HMR_2594 [cytosol] => L-carnitine [cytosol] + propanoyl-CoA [cytosol]. (No2), encoded by CPT1C.
- 0.0057438 prot_Q8TCG5 [extracellular] + pmet_HMR_2594_REV [cytosol] => CoA [cytosol] + O-propanoylcarnitine [cytosol]. (reversible) (No2), encoded by CPT1C.
- 0.0057438 prot_Q8TCG5 [extracellular] + pmet_HMR_2591 [cytosol] => acetyl-CoA [cytosol] + L-carnitine [cytosol]. (No2), encoded by CPT1C.
- 0.0057438 prot_Q8TCG5 [extracellular] + pmet_HMR_2591_REV [cytosol] => CoA [cytosol] + O-acetylcarnitine [cytosol]. (reversible) (No2), encoded by CPT1C.
- 0.0057438 prot_Q8TCG5 [extracellular] + pmet_HMR_2877_REV [cytosol] => 12,15,18,21-tetracosatetraenoyl-CoA [cytosol] + L-carnitine [cytosol]. (reversible) (No2), encoded by CPT1C.
- 0.0057438 prot_Q8TCG5 [extracellular] + pmet_HMR_2877 [cytosol] => 12,15,18,21-tetracosatetraenoylcarnitine [cytosol] + CoA [cytosol]. (No2), encoded by CPT1C.
- 0.0057438 prot_Q8TCG5 [extracellular] + pmet_HMR_2774_REV [cytosol] => 10,13,16-docosatrienoyl-CoA [cytosol] + L-carnitine [cytosol]. (reversible) (No2), encoded by CPT1C.
- 0.0057438 prot_Q8TCG5 [extracellular] + pmet_HMR_2774 [cytosol] => 10,13,16-docosatrienoylcarnitine [cytosol] + CoA [cytosol]. (No2), encoded by CPT1C.
- 0.0057438 prot_Q8TCG5 [extracellular] + pmet_HMR_2771_REV [cytosol] => (13Z,16Z)-docosadienoyl-CoA [cytosol] + L-carnitine [cytosol]. (reversible) (No2), encoded by CPT1C.
- 0.0057438 prot_Q8TCG5 [extracellular] + pmet_HMR_2771 [cytosol] => (13Z,16Z)-docosadienoylcarnitine [cytosol] + CoA [cytosol] + H+ [cytosol]. (No2), encoded by CPT1C.
- 0.0057438 prot_Q8TCG5 [extracellular] + pmet_HMR_2768_REV [cytosol] => (11Z,14Z)-eicosadienoyl-CoA [cytosol] + L-carnitine [cytosol]. (reversible) (No2), encoded by CPT1C.
- 0.0057438 prot_Q8TCG5 [extracellular] + pmet_HMR_2768 [cytosol] => CoA [cytosol] + eicosadienoylcarnitine [cytosol]. (No2), encoded by CPT1C.
- 0.0057438 prot_Q8TCG5 [extracellular] + pmet_HMR_2762_REV [cytosol] => (4Z,7Z,10Z,13Z,16Z)-docosapentaenoyl-CoA [cytosol] + L-carnitine [cytosol]. (reversible) (No2), encoded by CPT1C.
- 0.0057438 prot_Q8TCG5 [extracellular] + pmet_HMR_2762 [cytosol] => (4Z,7Z,10Z,13Z,16Z)-docosapentaenoylcarnitine [cytosol] + CoA [cytosol]. (No2), encoded by CPT1C.
- 0.0057438 prot_Q8TCG5 [extracellular] + pmet_HMR_2759_REV [cytosol] => (7Z,10Z,13Z,16Z)-docosatetraenoyl-CoA [cytosol] + L-carnitine [cytosol]. (reversible) (No2), encoded by CPT1C.
- 0.0057438 prot_Q8TCG5 [extracellular] + pmet_HMR_2759 [cytosol] => CoA [cytosol] + ocosatetraenoylcarnitine [cytosol]. (No2), encoded by CPT1C.
- 0.0057438 prot_Q8TCG5 [extracellular] + pmet_HMR_2739_REV [cytosol] => 10,13,16,19-docosatetraenoyl-CoA [cytosol] + L-carnitine [cytosol]. (reversible) (No2), encoded by CPT1C.
- 0.0057438 prot_Q8TCG5 [extracellular] + pmet_HMR_2739 [cytosol] => 10,13,16,19-docosatetraenoylcarnitine [cytosol] + CoA [cytosol]. (No2), encoded by CPT1C.
- 0.0057438 prot_Q8TCG5 [extracellular] + pmet_HMR_2736_REV [cytosol] => 13,16,19-docosatrienoyl-CoA [cytosol] + L-carnitine [cytosol]. (reversible) (No2), encoded by CPT1C.
- 0.0057438 prot_Q8TCG5 [extracellular] + pmet_HMR_2736 [cytosol] => 13,16,19-docosatrienoylcarnitine [cytosol] + CoA [cytosol]. (No2), encoded by CPT1C.
- 0.0057438 prot_Q8TCG5 [extracellular] + pmet_HMR_2733_REV [cytosol] => (11Z,14Z,17Z)-eicosatrienoyl-CoA [cytosol] + L-carnitine [cytosol]. (reversible) (No2), encoded by CPT1C.
- 0.0057438 prot_Q8TCG5 [extracellular] + pmet_HMR_2733 [cytosol] => (11Z,14Z,17Z)-eicosatrienoylcarnitine [cytosol] + CoA [cytosol]. (No2), encoded by CPT1C.
- 0.0057438 prot_Q8TCG5 [extracellular] + pmet_HMR_2730_REV [cytosol] => (4Z,7Z,10Z,13Z,16Z,19Z)-docosahexaenoyl-CoA [cytosol] + L-carnitine [cytosol]. (reversible) (No2), encoded by CPT1C.
- 0.0057438 prot_Q8TCG5 [extracellular] + pmet_HMR_2730 [cytosol] => CoA [cytosol] + docosahexaenoylcarnitine [cytosol]. (No2), encoded by CPT1C.
- 0.0057438 prot_Q8TCG5 [extracellular] + pmet_HMR_2726_REV [cytosol] => (7Z,10Z,13Z,16Z,19Z)-docosapentaenoyl-CoA [cytosol] + L-carnitine [cytosol]. (reversible) (No2), encoded by CPT1C.
- 0.0057438 prot_Q8TCG5 [extracellular] + pmet_HMR_2726 [cytosol] => (7Z,10Z,13Z,16Z,19Z)-docosapentaenoylcarnitine [cytosol] + CoA [cytosol]. (No2), encoded by CPT1C.
- 0.0057438 prot_Q8TCG5 [extracellular] + pmet_HMR_2720_REV [cytosol] => (5Z,8Z,11Z,14Z,17Z)-eicosapentaenoyl-CoA [cytosol] + L-carnitine [cytosol]. (reversible) (No2), encoded by CPT1C.
- 0.0057438 prot_Q8TCG5 [extracellular] + pmet_HMR_2720 [cytosol] => (5Z,8Z,11Z,14Z,17Z)-eicosapentaenoylcarnitine [cytosol] + CoA [cytosol]. (No2), encoded by CPT1C.
- 0.0057438 prot_Q8TCG5 [extracellular] + pmet_HMR_2717_REV [cytosol] => (8Z,11Z,14Z,17Z)-eicosatetraenoyl-CoA [cytosol] + L-carnitine [cytosol]. (reversible) (No2), encoded by CPT1C.
- 0.0057438 prot_Q8TCG5 [extracellular] + pmet_HMR_2717 [cytosol] => (8Z,11Z,14Z,17Z)-eicosatetraenoylcarnitine [cytosol] + CoA [cytosol]. (No2), encoded by CPT1C.
- 0.0057438 prot_Q8TCG5 [extracellular] + pmet_HMR_2714_REV [cytosol] => (6Z,9Z,12Z,15Z)-octadecatetraenoyl-CoA [cytosol] + L-carnitine [cytosol]. (reversible) (No2), encoded by CPT1C.
- 0.0057438 prot_Q8TCG5 [extracellular] + pmet_HMR_2714 [cytosol] => (6Z,9Z,12Z,15Z)-octadecatetraenoylcarnitine [cytosol] + CoA [cytosol]. (No2), encoded by CPT1C.
- 0.0057438 prot_Q8TCG5 [extracellular] + pmet_HMR_2708_REV [cytosol] => (11Z)-docosenoyl-CoA [cytosol] + L-carnitine [cytosol]. (reversible) (No2), encoded by CPT1C.
- 0.0057438 prot_Q8TCG5 [extracellular] + pmet_HMR_2708 [cytosol] => CoA [cytosol] + docosenoylcarnitine(11) [cytosol]. (No2), encoded by CPT1C.
- 0.0057438 prot_Q8TCG5 [extracellular] + pmet_HMR_2705_REV [cytosol] => (13Z)-docosenoyl-CoA [cytosol] + L-carnitine [cytosol]. (reversible) (No2), encoded by CPT1C.
- 0.0057438 prot_Q8TCG5 [extracellular] + pmet_HMR_2705 [cytosol] => CoA [cytosol] + docosenoylcarnitine [cytosol]. (No2), encoded by CPT1C.
- 0.0057438 prot_Q8TCG5 [extracellular] + pmet_HMR_2693_REV [cytosol] => (5Z,8Z,11Z)-eicosatrienoyl-CoA [cytosol] + L-carnitine [cytosol]. (reversible) (No2), encoded by CPT1C.
- 0.0057438 prot_Q8TCG5 [extracellular] + pmet_HMR_2693 [cytosol] => (5Z,8Z,11Z)-eicosatrienoylcarnitine [cytosol] + CoA [cytosol]. (No2), encoded by CPT1C.
- 0.0057438 prot_Q8TCG5 [extracellular] + pmet_HMR_2690_REV [cytosol] => (8Z,11Z)-eicosadienoyl-CoA [cytosol] + L-carnitine [cytosol]. (reversible) (No2), encoded by CPT1C.
- 0.0057438 prot_Q8TCG5 [extracellular] + pmet_HMR_2690 [cytosol] => (8Z,11Z)-eicosadienoylcarnitine [cytosol] + CoA [cytosol]. (No2), encoded by CPT1C.
- 0.0057438 prot_Q8TCG5 [extracellular] + pmet_HMR_2687_REV [cytosol] => 9-eicosenoyl-CoA [cytosol] + L-carnitine [cytosol]. (reversible) (No2), encoded by CPT1C.
- 0.0057438 prot_Q8TCG5 [extracellular] + pmet_HMR_2687 [cytosol] => CoA [cytosol] + eicosenoylcarnitine(11) [cytosol]. (No2), encoded by CPT1C.
- 0.0057438 prot_Q8TCG5 [extracellular] + pmet_HMR_2684_REV [cytosol] => (11Z)-eicosenoyl-CoA [cytosol] + L-carnitine [cytosol]. (reversible) (No2), encoded by CPT1C.
- 0.0057438 prot_Q8TCG5 [extracellular] + pmet_HMR_2684 [cytosol] => CoA [cytosol] + eicosenoylcarnitine(9) [cytosol]. (No2), encoded by CPT1C.
- 0.0057438 prot_Q8TCG5 [extracellular] + pmet_HMR_2681_REV [cytosol] => (13Z)-eicosenoyl-CoA [cytosol] + L-carnitine [cytosol]. (reversible) (No2), encoded by CPT1C.
- 0.0057438 prot_Q8TCG5 [extracellular] + pmet_HMR_2681 [cytosol] => CoA [cytosol] + eicosenoylcarnitine(7) [cytosol]. (No2), encoded by CPT1C.
- 0.0057438 prot_Q8TCG5 [extracellular] + pmet_HMR_2672_REV [cytosol] => (6Z,9Z)-octadecadienoyl-CoA [cytosol] + L-carnitine [cytosol]. (reversible) (No2), encoded by CPT1C.
- 0.0057438 prot_Q8TCG5 [extracellular] + pmet_HMR_2672 [cytosol] => (6Z,9Z)-octadecadienoylcarnitine [cytosol] + CoA [cytosol]. (No2), encoded by CPT1C.
- 0.0057438 prot_Q8TCG5 [extracellular] + pmet_HMR_2669_REV [cytosol] => (7Z)-octadecenoyl-CoA [cytosol] + L-carnitine [cytosol]. (reversible) (No2), encoded by CPT1C.
- 0.0057438 prot_Q8TCG5 [extracellular] + pmet_HMR_2669 [cytosol] => CoA [cytosol] + octadecenoylcarnitine(11) [cytosol]. (No2), encoded by CPT1C.
- 0.0057438 prot_Q8TCG5 [extracellular] + pmet_HMR_2666_REV [cytosol] => (9E)-octadecenoyl-CoA [cytosol] + L-carnitine [cytosol]. (reversible) (No2), encoded by CPT1C.
- 0.0057438 prot_Q8TCG5 [extracellular] + pmet_HMR_2666 [cytosol] => (9E)-octadecenoylcarnitine [cytosol] + CoA [cytosol]. (No2), encoded by CPT1C.
- 0.0057438 prot_Q8TCG5 [extracellular] + pmet_HMR_2657_REV [cytosol] => (13Z)-octadecenoyl-CoA [cytosol] + L-carnitine [cytosol]. (reversible) (No2), encoded by CPT1C.
- 0.0057438 prot_Q8TCG5 [extracellular] + pmet_HMR_2657 [cytosol] => CoA [cytosol] + octadecenoylcarnitine(5) [cytosol]. (No2), encoded by CPT1C.
- 0.0057438 prot_Q8TCG5 [extracellular] + pmet_HMR_2651_REV [cytosol] => 9-heptadecenoyl-CoA [cytosol] + L-carnitine [cytosol]. (reversible) (No2), encoded by CPT1C.
- 0.0057438 prot_Q8TCG5 [extracellular] + pmet_HMR_2651 [cytosol] => CoA [cytosol] + heptadecenoylcarnitine(8) [cytosol]. (No2), encoded by CPT1C.
- 0.0057438 prot_Q8TCG5 [extracellular] + pmet_HMR_2648_REV [cytosol] => (10Z)-heptadecenoyl-CoA [cytosol] + L-carnitine [cytosol]. (reversible) (No2), encoded by CPT1C.
- 0.0057438 prot_Q8TCG5 [extracellular] + pmet_HMR_2648 [cytosol] => CoA [cytosol] + heptadecenoylcarnitine(7) [cytosol]. (No2), encoded by CPT1C.
- 0.0057438 prot_Q8TCG5 [extracellular] + pmet_HMR_2633_REV [cytosol] => 7-hexadecenoyl-CoA [cytosol] + L-carnitine [cytosol]. (reversible) (No2), encoded by CPT1C.
- 0.0057438 prot_Q8TCG5 [extracellular] + pmet_HMR_2633 [cytosol] => CoA [cytosol] + hexadecenoylcarnitine(9) [cytosol]. (No2), encoded by CPT1C.
- 0.0057438 prot_Q8TCG5 [extracellular] + pmet_HMR_2620_REV [cytosol] => 5-tetradecenoyl-CoA [cytosol] + L-carnitine [cytosol]. (reversible) (No2), encoded by CPT1C.
- 0.0057438 prot_Q8TCG5 [extracellular] + pmet_HMR_2620 [cytosol] => CoA [cytosol] + tetradecenoylcarnitine(9) [cytosol]. (No2), encoded by CPT1C.
- 0.0057438 prot_Q8TCG5 [extracellular] + pmet_HMR_2614_REV [cytosol] => (7Z)-tetradecenoyl-CoA [cytosol] + L-carnitine [cytosol]. (reversible) (No2), encoded by CPT1C.
- 0.0057438 prot_Q8TCG5 [extracellular] + pmet_HMR_2614 [cytosol] => CoA [cytosol] + tetradecenoylcarnitine(7) [cytosol]. (No2), encoded by CPT1C.
- 0.0057438 prot_Q8TCG5 [extracellular] + pmet_HMR_2611_REV [cytosol] => (9E)-tetradecenoyl-CoA [cytosol] + L-carnitine [cytosol]. (reversible) (No2), encoded by CPT1C.
- 0.0057438 prot_Q8TCG5 [extracellular] + pmet_HMR_2611 [cytosol] => CoA [cytosol] + tetradecenoylcarnitine(5) [cytosol]. (No2), encoded by CPT1C.
- 0.0057438 prot_Q8TCG5 [extracellular] + pmet_HMR_0159_REV [cytosol] => butyryl-CoA [cytosol] + L-carnitine [cytosol]. (reversible) (No2), encoded by CPT1C.
- pmet_HMR_0159 [cytosol] + 0.0057438 prot_Q8TCG5 [extracellular] => CoA [cytosol] + O-butanoylcarnitine [cytosol]. (No2), encoded by CPT1C.